A KEGG organism pathway
Organism: Nocardioides sp. WV_118_6 (Prokaryotes > Bacteria > Actinomycetota > Nocardioides)
Derived from the reference map by orthology, which does not show that the pathway is active here.
Only part of this genome's gene assignments is listed here.

[Reaction sequence 1]
1. 3-Phospho-D-glycerate <=> 3-Phosphonooxypyruvate. 3-Phospho-D-glycerate + NAD+ <=> 3-Phosphonooxypyruvate + NADH + H+ (R01513, EC 1.1.1.95). Catalysed by D-3-phosphoglycerate dehydrogenase / 2-oxoglutarate reductase: ABFU82_23420.
2. 3-Phosphonooxypyruvate <=> O-Phospho-L-serine. O-Phospho-L-serine + 2-Oxoglutarate <=> 3-Phosphonooxypyruvate + L-Glutamate (R04173, EC 2.6.1.52). Catalysed by phosphoserine aminotransferase: serC (ABFU82_24700).
3. O-Phospho-L-serine => L-Serine. O-Phospho-L-serine + H2O <=> L-Serine + Orthophosphate (R00582, EC 3.1.3.3). Catalysed by phosphoserine phosphatase: serB (ABFU82_06140).

[Reaction sequence 2]
1. Glycine + Lipoylprotein <=> [Protein]-S8-aminomethyldihydrolipoyllysine + CO2 (R03425, EC 1.4.4.2). Catalysed by glycine cleavage system P protein (glycine dehydrogenase): gcvP (ABFU82_06090).
2. [Protein]-S8-aminomethyldihydrolipoyllysine + Tetrahydrofolate <=> Dihydrolipoylprotein + 5,10-Methylenetetrahydrofolate + Ammonia (R04125, EC 2.1.2.10). Catalysed by glycine cleavage system T protein (aminomethyltransferase): gcvT (ABFU82_08400), gcvT (ABFU82_09180).
3. Dihydrolipoylprotein => Lipoylprotein. Dihydrolipoylprotein + NAD+ <=> Lipoylprotein + NADH + H+ (R03815, EC 1.8.1.4). Catalysed by dihydrolipoyl dehydrogenase: lpdA (ABFU82_13250).
4. From the substrate of step 2: Glycine + Tetrahydrofolate => Ammonia + 5,10-Methylenetetrahydrofolate. Glycine + Tetrahydrofolate + NAD+ <=> 5,10-Methylenetetrahydrofolate + Ammonia + CO2 + NADH + H+ (R01221, EC 1.4.1.27). Catalysed by glycine cleavage system P protein (glycine dehydrogenase): gcvP; dihydrolipoyl dehydrogenase: lpdA; glycine cleavage system T protein (aminomethyltransferase): gcvT; glycine cleavage system H protein: gcvH (ABFU82_06065), gcvH (ABFU82_09185).

[Reaction sequence 3 (genes listed for only part of it)]
1. L-Aspartate => 4-Phospho-L-aspartate. ATP + L-Aspartate <=> ADP + 4-Phospho-L-aspartate (R00480, EC 2.7.2.4). Catalysed by aspartate kinase: ABFU82_17720.
2. 4-Phospho-L-aspartate => L-Aspartate 4-semialdehyde. Reaction R02291.
3. L-Aspartate 4-semialdehyde <=> L-Homoserine. Reaction R01773 or R01775.
4. L-Homoserine => O-Phospho-L-homoserine. ATP + L-Homoserine <=> ADP + O-Phospho-L-homoserine (R01771, EC 2.7.1.39). Catalysed by homoserine kinase: thrB (ABFU82_03505).
5. O-Phospho-L-homoserine => L-Threonine. O-Phospho-L-homoserine + H2O <=> L-Threonine + Orthophosphate (R01466, EC 4.2.3.1). Catalysed by threonine synthase: thrC (ABFU82_03500), thrC (ABFU82_14295).

[Further reactions]
  Glycine <=> L-Serine. 5,10-Methylenetetrahydrofolate + Glycine + H2O <=> Tetrahydrofolate + L-Serine (R00945, EC 2.1.2.1). Catalysed by glycine hydroxymethyltransferase: ABFU82_08110, glyA (ABFU82_10705).
  Aminoacetone => Methylglyoxal. Aminoacetone + H2O + Oxygen <=> Methylglyoxal + Ammonia + Hydrogen peroxide (R02529, EC 1.4.3.4). Catalysed by monoamine oxidase: ABFU82_02595.
  L-Serine => L-Tryptophan. L-Serine + Indoleglycerol phosphate <=> L-Tryptophan + D-Glyceraldehyde 3-phosphate + H2O (R02722, EC 4.2.1.20). Catalysed by tryptophan synthase alpha chain: trpA (ABFU82_04695).
  2-Phospho-D-glycerate <=> 3-Phospho-D-glycerate (R01518, EC 5.4.2.11). Catalysed by 2,3-bisphosphoglycerate-dependent phosphoglycerate mutase: ABFU82_14750.

This pathway is Glycine, serine and threonine metabolism - Nocardioides sp. WV_118_6.
KEGG pathway nocw00260
Class: Metabolism > Amino acid metabolism

[Modules complete in this genome]
  Serine biosynthesis, glycerate-3P => serine (M00020)
  Glycine cleavage system (M00621)
